Oxidative Phosphorylation in Bifidobacterium angulatum DSM 20098 JCM 7096
Subsystem of EMBL GEMs Bifidobacterium angulatum DSM 20098 JCM 7096, a genome-scale metabolic model of Bifidobacterium angulatum DSM 20098 JCM 7096. It holds 4 reactions and 5 genes.
The model file names no subsystems; reactions are grouped by the subsystem or pathway that their identifiers have in BiGG, VMH, KEGG or MetaCyc, so a group may be only a fragment of its pathway.

- ATP [cytosol] + H2O [cytosol] + Calcium [extracellular space] → ADP [cytosol] + Calcium [cytosol] + H+ [cytosol] + Phosphate [cytosol]. Calcium transport via ABC system (EC 3.6.3.8), no gene assigned.
- NAD+ + NADPH → NADH + NADP+ in the cytosol. NAD transhydrogenase (EC 1.6.1.3), encoded by BBAG_RS03870 [WP_003826304_1] and BBAG_RS03875 [WP_003826306_1] and BBAG_RS03880 [WP_003826308_1].
- H+ + NADPH + Oxidized thioredoxin → NADP+ + Reduced thioredoxin in the cytosol. Thioredoxin reductase (NADPH) (EC 1.8.1.9), encoded by trxB [WP_003825287_1] or trxA [WP_003827163_1].
- Ubiquinol-8 [cytosol] + Trithionate [extracellular space] → 4 H+ [cytosol] + Ubiquinone-8 [cytosol] + Sulfite [extracellular space] + Thiosulfate [extracellular space]. Trithionate Reductase, no gene assigned.